# Arginine and proline metabolism - Rhizobium sp. Pop5
KEGG pathway rhip00330
Organism: Rhizobium sp. Pop5 (Prokaryotes > Bacteria > Alphaproteobacteria > Rhizobium)
Derived from the reference map by orthology, which does not show that the pathway is active here.
Only part of this genome's gene assignments is listed here.
Class: Metabolism > Amino acid metabolism

[Polyamine biosynthesis, arginine => ornithine => putrescine (module M00134, complete in this genome)]
1) L-Arginine => L-Ornithine. L-Arginine + H2O <=> L-Ornithine + Urea (R00551, EC 3.5.3.1). Catalysed by arginase: rocF (NE852_20225).
2) L-Ornithine => Putrescine. L-Ornithine <=> Putrescine + CO2 (R00670, EC 4.1.1.17). Catalysed by ornithine decarboxylase: odc2 (NE852_19105).

[Proline degradation, proline => glutamate (module M00970, complete in this genome)]
1) L-Proline => (S)-1-Pyrroline-5-carboxylate. L-Proline + Quinone <=> (S)-1-Pyrroline-5-carboxylate + Hydroquinone (R01253, EC 1.5.5.2). Catalysed by RHH-type transcriptional regulator, proline utilization regulon repressor / proline dehydrogenase / delta 1-pyrroline-5-carboxylate dehydrogenase: putA (NE852_29455).
2) (S)-1-Pyrroline-5-carboxylate <=> L-Glutamate 5-semialdehyde. L-Glutamate 5-semialdehyde <=> (S)-1-Pyrroline-5-carboxylate + H2O (R03314). Non-enzymatic.
3) L-Glutamate 5-semialdehyde => L-Glutamate. L-Glutamate 5-semialdehyde + NADP+ + H2O <=> L-Glutamate + NADPH + H+ (R13148, EC 1.2.1.88). Catalysed by RHH-type transcriptional regulator, proline utilization regulon repressor / proline dehydrogenase / delta 1-pyrroline-5-carboxylate dehydrogenase: putA.

[Further reactions]
Agmatine => Putrescine. Agmatine + H2O <=> Putrescine + Urea (R01157, EC 3.5.3.11). Catalysed by agmatinase: speB (NE852_07855).
L-Glutamate => L-Glutamyl 5-phosphate. ATP + L-Glutamate <=> ADP + L-Glutamyl 5-phosphate (R00239, EC 2.7.2.11). Catalysed by glutamate 5-kinase: proB (NE852_21410).
L-Ornithine <=> L-Glutamate 5-semialdehyde. L-Ornithine + 2-Oxoglutarate <=> L-Glutamate 5-semialdehyde + L-Glutamate (R00667, EC 2.6.1.13). Catalysed by ornithine--oxo-acid transaminase: rocD (NE852_20230).
L-Glutamate 5-semialdehyde => L-Glutamate. L-Glutamate 5-semialdehyde + NAD+ + H2O <=> L-Glutamate + NADH + H+ (R00245, EC 1.2.1.88). Catalysed by RHH-type transcriptional regulator, proline utilization regulon repressor / proline dehydrogenase / delta 1-pyrroline-5-carboxylate dehydrogenase: putA.
(S)-1-Pyrroline-5-carboxylate => L-Glutamate. (S)-1-Pyrroline-5-carboxylate + NAD+ + 2 H2O <=> L-Glutamate + NADH + H+ (R00707, EC 1.2.1.88). Catalysed by RHH-type transcriptional regulator, proline utilization regulon repressor / proline dehydrogenase / delta 1-pyrroline-5-carboxylate dehydrogenase: putA.
L-4-Hydroxyglutamate semialdehyde => L-erythro-4-Hydroxyglutamate. L-erythro-4-Hydroxyglutamate + NADH + H+ <=> L-4-Hydroxyglutamate semialdehyde + NAD+ + H2O (R05051, EC 1.2.1.88). Catalysed by RHH-type transcriptional regulator, proline utilization regulon repressor / proline dehydrogenase / delta 1-pyrroline-5-carboxylate dehydrogenase: putA.
L-1-Pyrroline-3-hydroxy-5-carboxylate => L-erythro-4-Hydroxyglutamate. L-1-Pyrroline-3-hydroxy-5-carboxylate + NAD+ + 2 H2O <=> L-erythro-4-Hydroxyglutamate + NADH + H+ (R04444, EC 1.2.1.88). Catalysed by RHH-type transcriptional regulator, proline utilization regulon repressor / proline dehydrogenase / delta 1-pyrroline-5-carboxylate dehydrogenase: putA.
L-1-Pyrroline-3-hydroxy-5-carboxylate => L-erythro-4-Hydroxyglutamate. L-1-Pyrroline-3-hydroxy-5-carboxylate + NADP+ + 2 H2O <=> L-erythro-4-Hydroxyglutamate + NADPH + H+ (R04445, EC 1.2.1.88). Catalysed by RHH-type transcriptional regulator, proline utilization regulon repressor / proline dehydrogenase / delta 1-pyrroline-5-carboxylate dehydrogenase: putA.
Peptide => L-Proline. Peptide + H2O <=> L-Proline + Peptide (R00135, EC 3.4.11.5). Catalysed by proline iminopeptidase: pip (NE852_07170), pip (NE852_10830).

[Modules complete in this genome]
Polyamine biosynthesis, arginine => ornithine => putrescine (M00134)
Proline degradation, proline => glutamate (M00970)
